BiGGr 562_15210: Tyrosine, Tryptophan, and Phenylalanine Metabolism
Organism: Escherichia coli (genome 562.15210)
24 reactions and 24 genes.

- D-erythrose 4-phosphate(2-) + H2O + phosphonatoenolpyruvate -> 7-phospho-2-dehydro-3-deoxy-D-arabino-heptonate + phosphate in the cytosol. 3-deoxy-D-arabino-heptulosonate 7-phosphate synthetase (EC 2.5.1.54), encoded by BDFIMMFB_01198 or BDFIMMFB_03189 or BDFIMMFB_02196.
- 7-phospho-2-dehydro-3-deoxy-D-arabino-heptonate -> 3-dehydroquinate + phosphate in the cytosol. 3-dehydroquinate synthase (EC 4.2.3.4), encoded by BDFIMMFB_05070.
- 3-dehydroquinate -> 3-dehydroshikimate + H2O in the cytosol. 3-dehydroquinate dehydratase, irreversible (EC 4.2.1.10), encoded by BDFIMMFB_02207.
- 3-dehydroshikimate + hydron + NADPH(4-) <-> NADP(3-) + shikimate in the cytosol. shikimate dehydrogenase (EC 1.1.1.25, 1.1.1.282), encoded by BDFIMMFB_05173 or BDFIMMFB_02208.
- NADP(3-) + (-)-quinic acid -> 3-dehydroquinate + 2 hydron + NADPH(4-) in the cytosol. Quinate dehydrogenase (NADP), encoded by BDFIMMFB_02208.
- 1-(2-carboxylatophenylamino)-1-deoxy-D-ribulose 5-phosphate(3-) + hydron -> (1S,2R)-1-C-(indol-3-yl)glycerol 3-phosphate(2-) + CO2 + H2O in the cytosol. indole-3-glycerol-phosphate synthase (EC 4.1.1.48), encoded by BDFIMMFB_02629.
- (1S,2R)-1-C-(indol-3-yl)glycerol 3-phosphate(2-) -> glyceraldehyde 3-phosphate(2-) + 3H-indole in the cytosol. tryptophan synthase (indoleglycerol phosphate) (EC 4.1.2.8, 4.2.1.20), encoded by BDFIMMFB_02631 and BDFIMMFB_02630.
- H2O + L-tryptophan zwitterion <-> 3H-indole + ammonium + pyruvate in the cytosol. Tryptophanase (L-tryptophan) (EC 4.1.99.1), encoded by BDFIMMFB_04711.
- 3H-indole + L-serine -> H2O + L-tryptophan zwitterion in the cytosol. tryptophan synthase (indole) (EC 4.2.1.122, 4.2.1.20), encoded by BDFIMMFB_02631 and BDFIMMFB_02630.
- (1S,2R)-1-C-(indol-3-yl)glycerol 3-phosphate(2-) + L-serine -> glyceraldehyde 3-phosphate(2-) + H2O + L-tryptophan zwitterion in the cytosol. tryptophan synthase (indoleglycerol phosphate) (EC 4.2.1.20), encoded by BDFIMMFB_02631 and BDFIMMFB_02630.
- hydron + prephenate(2-) -> CO2 + H2O + keto-phenylpyruvate in the cytosol. prephenate dehydratase (EC 4.2.1.51, 4.2.1.91), encoded by BDFIMMFB_01200.
- 2-oxoglutarate(2-) + L-phenylalanine zwitterion <-> L-glutamate(1-) + keto-phenylpyruvate in the cytosol. phenylalanine transaminase (EC 2.6.1.1, 2.6.1.5, 2.6.1.57), encoded by BDFIMMFB_04337 or BDFIMMFB_03019 or BDFIMMFB_04652.
- 2-oxoglutarate(2-) + L-tyrosine <-> 3-(4-hydroxyphenyl)pyruvate + L-glutamate(1-) in the cytosol. tyrosine transaminase (EC 2.6.1.1, 2.6.1.5, 2.6.1.57), encoded by BDFIMMFB_04337 or BDFIMMFB_03019 or BDFIMMFB_04652.
- ATP(4-) + shikimate -> ADP(3-) + hydron + 3-phosphonatoshikimate(3-) in the cytosol. shikimate kinase (EC 2.7.1.71), encoded by BDFIMMFB_05069 or BDFIMMFB_03537.
- phosphonatoenolpyruvate + 3-phosphonatoshikimate(3-) <-> 5-O-(1-carboxylatovinyl)-3-phosphonatoshikimate + phosphate in the cytosol. 3-phosphoshikimate 1-carboxyvinyltransferase (EC 2.5.1.19), encoded by BDFIMMFB_03039.
- 5-O-(1-carboxylatovinyl)-3-phosphonatoshikimate -> chorismate(2-) + phosphate in the cytosol. chorismate synthase (EC 4.2.3.5), encoded by BDFIMMFB_01436.
- chorismate(2-) + L-glutamine -> anthranilate + L-glutamate(1-) + hydron + pyruvate in the cytosol. anthranilate synthase (EC 4.1.3.27), encoded by BDFIMMFB_02628 and BDFIMMFB_02627.
- anthranilate + 5-O-phosphonato-alpha-D-ribofuranosyl diphosphate(5-) -> diphosphate(3-) + N-(5-phosphonato-beta-D-ribosyl)anthranilate in the cytosol. anthranilate phosphoribosyltransferase (EC 2.4.2.18), encoded by BDFIMMFB_02628.
- N-(5-phosphonato-beta-D-ribosyl)anthranilate -> 1-(2-carboxylatophenylamino)-1-deoxy-D-ribulose 5-phosphate(3-) in the cytosol. phosphoribosylanthranilate isomerase (irreversible) (EC 5.3.1.24), encoded by BDFIMMFB_02629.
- acetyl-CoA(4-) + anthranilate -> N-acetylanthranilate + coenzyme A(4-) in the cytosol. acetyl-CoA:anthranilate acetyltransferase, encoded by BDFIMMFB_02384.
- chorismate(2-) -> prephenate(2-) in the cytosol. chorismate mutase (EC 5.4.99.5), encoded by BDFIMMFB_01200 or BDFIMMFB_01199.
- NAD(1-) + prephenate(2-) -> 3-(4-hydroxyphenyl)pyruvate + CO2 + NADH(2-) in the cytosol. prephenate dehydrogenase (EC 1.3.1.12), encoded by BDFIMMFB_01199.
- H2O + O(4)-phosphonatotyrosine(2-) -> phosphate + L-tyrosine in the periplasm. phospho-L-tyrosine phosphatase (periplasmic), encoded by BDFIMMFB_04327.
- NAD(1-) + (-)-quinic acid -> 3-dehydroquinate + 2 hydron + NADH(2-) in the cytosol. Quinate dehydrogenase (EC 1.1.1.24, 1.1.1.282), encoded by BDFIMMFB_02208.